Terpenoid backbone biosynthesis in Cereibacter sphaeroides
Subsystem of all_models_refined (auz107/DS_Lab), a genome-scale metabolic model of Cereibacter sphaeroides. It holds 11 reactions.

- Pyruvate + H + D-Glyceraldehyde3-phosphate → CO2 + 1-Deoxy-D-xylulose5-phosphate. 1-deoxy-D-xylulose-5-phosphate synthase, no gene assigned.
- NADP + 2-C-Methyl-D-erythritol4-phosphate ⇌ NADPH + H + 1-Deoxy-D-xylulose5-phosphate. 1-deoxy-D-xylulose 5-phosphate reductoisomerase, no gene assigned.
- CTP + H + 2-C-Methyl-D-erythritol4-phosphate ⇌ Diphosphate + 4-(Cytidine5'-diphospho)-2-C-methyl-D-erythritol. 4-diphosphocytidyl-2C-methyl-D-erythritol synthase, no gene assigned.
- ATP + 4-(Cytidine5'-diphospho)-2-C-methyl-D-erythritol ⇌ ADP + 2-Phospho-4-(cytidine5'-diphospho)-2-C-methyl-D-erythritol. 4-diphosphocytidyl-2-C-methyl-D-erythritol kinase, no gene assigned.
- 2-Phospho-4-(cytidine5'-diphospho)-2-C-methyl-D-erythritol ⇌ CMP + H + 2-C-Methyl-D-erythritol2,4-cyclodiphosphate. 2-C-methyl-D-erythritol 2,4-cyclodiphosphate synthase, no gene assigned.
- H + Reducedferredoxin + 2-C-Methyl-D-erythritol2,4-cyclodiphosphate ⇌ H2O + Oxidizedferredoxin + 1-Hydroxy-2-methyl-2-butenyl4-diphosphate. 4-hydroxy-3-methylbut-2-en-1-yl diphosphate synthase, no gene assigned.
- NADPH + H + 1-Hydroxy-2-methyl-2-butenyl4-diphosphate → H2O + NADP + Isopentenyldiphosphate. 4-hydroxy-3-methylbut-2-enyl diphosphate reductase, no gene assigned.
- 5 Isopentenyldiphosphate + trans,trans-Farnesyldiphosphate → 5 Diphosphate + all-trans-Octaprenyldiphosphate. geranylgeranyl pyrophosphate synthase/polyprenyl synthetase, no gene assigned.
- H + Isopentenyldiphosphate + trans,trans-Farnesyldiphosphate → Diphosphate + trans,trans,cis-Geranylgeranyldiphosphate. undecaprenyl pyrophosphate synthetase, no gene assigned.
- 7 Isopentenyldiphosphate + trans,trans,cis-Geranylgeranyldiphosphate → 7 Diphosphate + H + di-trans,poly-cis-Undecaprenyldiphosphate. undecaprenyl pyrophosphate synthetase, no gene assigned.
- NADPH + H + 1-Hydroxy-2-methyl-2-butenyl4-diphosphate ⇌ H2O + NADP + Dimethylallyldiphosphate. 4-hydroxy-3-methylbut-2-enyl diphosphate reductase, no gene assigned.